A KEGG organism pathway
Organism: Caulobacter sp. NIBR1757 (Prokaryotes > Bacteria > Alphaproteobacteria > Caulobacter)
Projected from a reference pathway through KEGG orthologs, so not all of it need apply to this organism.
Only part of this genome's gene assignments is listed here.

Genes
- xthA_1 (AMEJIAPC_01558): exodeoxyribonuclease III [K01142; EC 3.1.11.2]
- xthA_2 (AMEJIAPC_01798): exodeoxyribonuclease III [K01142; EC 3.1.11.2]
- xthA_3 (AMEJIAPC_04161): exodeoxyribonuclease III [K01142; EC 3.1.11.2]
- tag (AMEJIAPC_03262): DNA-3-methyladenine glycosylase I [K01246; EC 3.2.2.20]
- ligA (AMEJIAPC_02899): DNA ligase (NAD+) [K01972; EC 6.5.1.2]
- polA (AMEJIAPC_00090): DNA polymerase I [K02335; EC 2.7.7.7]
- mutY (AMEJIAPC_03266): A/G-specific adenine glycosylase [K03575; EC 3.2.2.31]
- recJ (AMEJIAPC_01772): single-stranded-DNA-specific exonuclease [K07462; EC 3.1.-.-]
- mutM (AMEJIAPC_04238): formamidopyrimidine-DNA glycosylase [K10563; EC 3.2.2.23, 4.2.99.18]
- nth (AMEJIAPC_00141): endonuclease III [K10773; EC 3.2.2.-, 4.2.99.18]
- alkA (AMEJIAPC_03835): AraC family transcriptional regulator, regulatory protein of adaptative response / DNA-3-methyladenine glycosylase II [K13529; EC 3.2.2.21]
- AMEJIAPC_03042: hypothetical protein [K21929; EC 3.2.2.27]

Name of this pathway: Base excision repair - Caulobacter sp. NIBR1757
KEGG pathway caub03410
Class: Genetic Information Processing > Replication and repair
